# Cardiolipin Biosynthesis CL(18:2(9Z,12Z)/22:5(4Z,7Z,10Z,13Z,16Z)/22:6(4Z,7Z,10Z,13Z,16Z,19Z)/14:0) (SMP0296749)

Organism: Mus musculus
Category: Metabolite Pathway / Metabolic

## Reactions among these elements
1. Dihydroxyacetone phosphate + NADH => Glycerol 3-phosphate + NAD; enzyme: Glycerol-3-phosphate dehydrogenase [NAD(+)], cytoplasmic (Gpd1)
2. Linoleoyl-CoA + Glycerol 3-phosphate => Coenzyme A + LysoPA(18:2(9Z,12Z)/0:0); enzyme: Glycerol-3-phosphate acyltransferase (Gpam), glycerol-3-phosphate acyltransferase
3. LysoPA(18:2(9Z,12Z)/0:0) + Osbondoyl-CoA => PA(18:2(9Z,12Z)/22:5(4Z,7Z,10Z,13Z,16Z)) + Coenzyme A; enzyme: 1-Acyl-sn-glycerol-3-phosphate acyltransferase epsilon (Agpat5)
4. Cytidine triphosphate + PA(18:2(9Z,12Z)/22:5(4Z,7Z,10Z,13Z,16Z)) => Pyrophosphate + CDP-DG(18:2(9Z,12Z)/22:5(4Z,7Z,10Z,13Z,16Z)); enzyme: Phosphatidate cytidylyltransferase 2 (Cds2)
5. CDP-DG(18:2(9Z,12Z)/22:5(4Z,7Z,10Z,13Z,16Z)) + Glycerol 3-phosphate => PGP(18:2(9Z,12Z)/22:5(4Z,7Z,10Z,13Z,16Z)) + Cytidine monophosphate; enzyme: CDP-diacylglycerol--glycerol-3-phosphate 3-phosphatidyltransferase, mitochondrial (Pgs1)

## Proteins
Glycerol-3-phosphate dehydrogenase [NAD(+)], cytoplasmic (Gpd1, P13707); Glycerol-3-phosphate dehydrogenase [NAD(+)], cytoplasmic (Gpd1, Q5DTS5); 1-Acyl-sn-glycerol-3-phosphate acyltransferase epsilon (Agpat5, Q9D1E8); 1-acyl-sn-glycerol-3-phosphate acyltransferase epsilon (Agpat5, Q8CGN6); Phosphatidate cytidylyltransferase 2 (Cds2, Q99L43); Phosphatidate cytidylyltransferase 2 (Cds2, Q6NSU1); CDP-diacylglycerol--glycerol-3-phosphate 3-phosphatidyltransferase, mitochondrial (Pgs1, Q8BHF7); CDP-diacylglycerol--glycerol-3-phosphate 3-phosphatidyltransferase, mitochondrial (Pgs1, Q8R4R7); Phosphatidylglycerophosphatase and protein-tyrosine phosphatase 1 (Ptpmt1, Q66GT5); Phosphatidylglycerophosphatase and protein-tyrosine phosphatase 1 (Ptpmt1, Q9D622); Glycerol-3-phosphate acyltransferase; Cardiolipin synthase

## Genes in the diagram
Gpam, Crls1

## Metabolites
CDP-DG(18:2(9Z,12Z)/22:5(4Z,7Z,10Z,13Z,16Z)); Coenzyme A; Cytidine monophosphate; Cytidine triphosphate; Dihydroxyacetone phosphate; Glycerol 3-phosphate; Hydrogen Ion; Linoleoyl-CoA; LysoPA(18:2(9Z,12Z)/0:0); NAD; NADH; Osbondoyl-CoA; PA(18:2(9Z,12Z)/22:5(4Z,7Z,10Z,13Z,16Z)); PG(16:0/16:0); PGP(18:2(9Z,12Z)/22:5(4Z,7Z,10Z,13Z,16Z)); Phosphate; Pyrophosphate; Water

## Description
Cardiolipin (CL) is an important component of the inner mitochondrial membrane where it constitutes about 20% of the total lipid composition. It is essential for the optimal function of numerous enzymes that are involved in mitochondrial energy metabolism (Wikipedia). Cardiolipin biosynthesis occurs mainly in the mitochondria, but there also exists an alternative synthesis route for CDP-diacylglycerol that takes place in the endoplasmic reticulum. This second route may supplement this pathway. All membrane-localized enzymes are coloured dark green in the image. First, dihydroxyacetone phosphate (or glycerone phosphate) from glycolysis is used by the cytosolic enzyme glycerol-3-phosphate dehydrogenase [NAD(+)] to synthesize sn-glycerol 3-phosphate. Second, the mitochondrial outer membrane enzyme glycerol-3-phosphate acyltransferase esterifies an acyl-group to the sn-1 position of sn-glycerol 3-phosphate to form 1-acyl-sn-glycerol 3-phosphate (lysophosphatidic acid or LPA). Third, the enzyme 1-acyl-sn-glycerol-3-phosphate acyltransferase converts LPA into phosphatidic acid (PA or 1,2-diacyl-sn-glycerol 3-phosphate) by esterifying an acyl-group to the sn-2 position of the glycerol backbone. PA is then transferred to the inner mitochondrial membrane to continue cardiolipin synthesis. Fourth, magnesium-dependent phosphatidate cytidylyltransferase catalyzes the conversion of PA into CDP-diacylglycerol. Fifth, CDP-diacylglycerol--glycerol-3-phosphate 3-phosphatidyltransferase synthesizes phosphatidylglycerophosphate (PGP). Sixth, phosphatidylglycerophosphatase and protein-tyrosine phosphatase dephosphorylates PGP to form phosphatidylglycerol (PG). Last, cardiolipin synthase catalyzes the synthesis of cardiolipin by transferring a phosphatidyl group from a second CDP-diacylglycerol to PG. It requires a divalent metal cation cofactor.

## References
PMID 3027100, PMID 3755721, PMID 3015943, PMID 1721057, PMID 16682971, PMID 16141072